# Biosynthesis of various plant secondary metabolites - Rickettsia prowazekii BuV67-CWPP
KEGG pathway rpo00999
Organism: Rickettsia prowazekii BuV67-CWPP (Prokaryotes > Bacteria > Alphaproteobacteria > Rickettsia)
Genes are placed on KEGG's reference pathway by orthology. The organism may not use every step.
Class: Metabolism > Biosynthesis of other secondary metabolites

Reactions
  L-Methionine => S-Adenosyl-L-methionine. Orthophosphate + Diphosphate + S-Adenosyl-L-methionine <=> ATP + L-Methionine + H2O (R00177, EC 2.5.1.6). Catalysed by S-adenosylmethionine synthetase: MA1_03760.
  cis-beta-D-Glucosyl-2-hydroxycinnamate => cis-2-Hydroxycinnamate. cis-beta-D-Glucosyl-2-hydroxycinnamate + H2O <=> cis-2-Hydroxycinnamate + D-Glucose (R04998, EC 3.2.1.21). Catalysed by beta-glucosidase: MA1_03380.
